One subsystem of Mada106 (Talon-Jost/SynCom), a genome-scale metabolic model of an organism or community that the file does not name: 9 reactions and 3 genes.

1. D-glucose-6-phosphate aldose-ketose-isomerase, EC 5.3.1.9
   D-glucose-6-phosphate <-> D-fructose-6-phosphate  (cytosol)
   KEGG R00771; MetaNetX MNXR106678

2. L-glutamine:D-fructose-6-phosphate isomerase (deaminating), EC 2.6.1.16, 5.3.1.19
   L-Glutamine + D-fructose-6-phosphate <-> L-Glutamate + D-Glucosamine phosphate  (cytosol)
   Genes: gnl_DSMZ_unitig_0_quiver_consensus_2492908_2491052
   KEGG R00768; MetaNetX MNXR106675

3. L-glutamine:D-fructose-6-phosphate isomerase (deaminating), EC 2.6.1.16, 5.3.1.19
   L-Glutamine + 6-O-phosphonato-beta-D-fructofuranose <-> L-Glutamate + D-Glucosamine phosphate  (cytosol)
   Genes: gnl_DSMZ_unitig_0_quiver_consensus_2492908_2491052

4. D-Glucosamine 1-phosphate 1,6-phosphomutase, EC 5.4.2.10
   D-Glucosamine1-phosphate <-> D-Glucosamine phosphate  (cytosol)
   Genes: gnl_DSMZ_unitig_0_quiver_consensus_582768_584114
   KEGG R02060; MetaNetX MNXR102526

5. beta-D-Glucose 6-phosphate ketol-isomerase, EC 5.3.1.9
   beta-D-Glucose 6-phosphate <-> D-fructose-6-phosphate  (cytosol)

6. alpha-D-Glucose 6-phosphate ketol-isomerase, EC 5.3.1.9
   D-glucose-6-phosphate <-> beta-D-Glucose 6-phosphate  (cytosol)

7. Acetyl-CoA:D-glucosamine-1-phosphate N-acetyltransferase, EC 2.3.1.157
   Acetyl-CoA + D-Glucosamine1-phosphate -> H+ + CoA + N-Acetyl-D-glucosamine1-phosphate  (cytosol)
   Genes: gnl_DSMZ_unitig_0_quiver_consensus_2533760_2532402

8. UTP:N-acetyl-alpha-D-glucosamine-1-phosphate uridylyltransferase, EC 2.7.7.23
   UTP + N-Acetyl-D-glucosamine1-phosphate <-> PPi + UDP-N-acetylglucosamine  (cytosol)
   Genes: gnl_DSMZ_unitig_0_quiver_consensus_2533760_2532402

9. alpha-D-Glucose 6-phosphate ketol-isomerase, EC 5.3.1.9
   6-O-phosphonato-alpha-D-glucopyranose <-> 6-O-phosphonato-beta-D-fructofuranose  (cytosol)

Genes: gnl_DSMZ_unitig_0_quiver_consensus_2533760_2532402, gnl_DSMZ_unitig_0_quiver_consensus_2492908_2491052, gnl_DSMZ_unitig_0_quiver_consensus_582768_584114

Subsystem: UDP-N-acetyl-D-glucosamine biosynthesis I